# Nucleotide metabolism - Mesocricetus auratus (golden hamster)
KEGG pathway maua01232
Organism: Mesocricetus auratus (golden hamster) (Eukaryotes > Animals > Mammals > Rodents)
The steps and any description are KEGG's general ones. This genome's genes are matched to them by orthology.
Class: Pathway map

[Deoxyribonucleotide biosynthesis, ADP/GDP/CDP/UDP => dATP/dGTP/dCTP/dUTP (module M00053, complete in this genome)]
Step 1: ADP => dADP. dADP + Thioredoxin disulfide + H2O <=> Thioredoxin + ADP (R02017, EC 1.17.4.1). Catalysed by ribonucleoside-diphosphate reductase subunit M1: Rrm1 (101826102); ribonucleoside-diphosphate reductase subunit M2: Rrm2 (101833872), Rrm2b (101842154).
Step 2: dADP <=> dATP. ATP + dADP <=> ADP + dATP (R01137, EC 2.7.4.6). Catalysed by nucleoside-diphosphate kinase: Nme3 (101824018), Nme6 (101829086), Nme4 (101829200), Nme7 (101829249), 101838863, 106021590; adenylate/nucleoside-diphosphate kinase: Ak9 (101831935).
Step 3: New starting compound: GDP => dGDP. dGDP + Thioredoxin disulfide + H2O <=> GDP + Thioredoxin (R02019, EC 1.17.4.1). Catalysed by ribonucleoside-diphosphate reductase subunit M1: Rrm1; ribonucleoside-diphosphate reductase subunit M2: Rrm2, Rrm2b.
Step 4: dGDP <=> dGTP. ATP + dGDP <=> ADP + dGTP (R01857, EC 2.7.4.6). Catalysed by nucleoside-diphosphate kinase: Nme3, Nme6, Nme4, Nme7, 101838863, 106021590; adenylate/nucleoside-diphosphate kinase: Ak9.
Step 5: New starting compound: CDP => dCDP. dCDP + Thioredoxin disulfide + H2O <=> Thioredoxin + CDP (R02024, EC 1.17.4.1). Catalysed by ribonucleoside-diphosphate reductase subunit M1: Rrm1; ribonucleoside-diphosphate reductase subunit M2: Rrm2, Rrm2b.
Step 6: dCDP <=> dCTP. ATP + dCDP <=> ADP + dCTP (R02326, EC 2.7.4.6). Catalysed by nucleoside-diphosphate kinase: Nme3, Nme6, Nme4, Nme7, 101838863, 106021590; adenylate/nucleoside-diphosphate kinase: Ak9.
Step 7: New starting compound: UDP <=> dUDP. dUDP + Thioredoxin disulfide + H2O <=> Thioredoxin + UDP (R02018, EC 1.17.4.1). Catalysed by ribonucleoside-diphosphate reductase subunit M1: Rrm1; ribonucleoside-diphosphate reductase subunit M2: Rrm2, Rrm2b.
Step 8: dUDP <=> dUTP. ATP + dUDP <=> ADP + dUTP (R02331, EC 2.7.4.6). Catalysed by nucleoside-diphosphate kinase: Nme3, Nme6, Nme4, Nme7, 101838863, 106021590; adenylate/nucleoside-diphosphate kinase: Ak9.

[Adenine ribonucleotide degradation, AMP => Urate (module M00958, complete in this genome)]
Step 1: AMP => IMP. AMP + H2O <=> IMP + Ammonia (R00181, EC 3.5.4.6). Catalysed by AMP deaminase: Ampd2 (101830612), Ampd3 (101841090), Ampd1 (101842266).
Step 2: IMP => Inosine. IMP + H2O <=> Inosine + Orthophosphate (R01126, EC 3.1.3.5). Catalysed by 5'-nucleotidase: Nt5c (101822564), Nt5m (101829056), 101835181, Nt5c1a (101839337), Nt5c2 (106022906); 5'-nucleotidase: Nt5e (101831937).
Step 3: From the substrate of step 1: AMP => Adenosine. AMP + H2O <=> Adenosine + Orthophosphate (R00183, EC 3.1.3.5). Catalysed by 5'-nucleotidase: Nt5c, Nt5m, 101835181, Nt5c1a, Nt5c2; 5'-nucleotidase: Nt5e.
Step 4: Adenosine => Inosine. Adenosine + H2O <=> Inosine + Ammonia (R01560, EC 3.5.4.4). Catalysed by adenosine deaminase: Ada (101838813); purine-nucleoside/S-methyl-5'-thioadenosine phosphorylase / adenosine deaminase: Lacc1 (101828369).
Step 5: Inosine <=> Hypoxanthine. Inosine + Orthophosphate <=> Hypoxanthine + alpha-D-Ribose 1-phosphate (R01863, EC 2.4.2.1). Catalysed by purine-nucleoside phosphorylase: Pnp (101828969); purine-nucleoside/S-methyl-5'-thioadenosine phosphorylase / adenosine deaminase: Lacc1.
Step 6: Hypoxanthine => Xanthine. Hypoxanthine + NAD+ + H2O <=> Xanthine + NADH + H+ (R01768, EC 1.17.1.4). Catalysed by xanthine dehydrogenase/oxidase: Xdh (101831049). Alternatively: Hypoxanthine + Oxygen + H2O <=> Xanthine + Hydrogen peroxide (R01769, EC 1.17.3.2). Catalysed by xanthine dehydrogenase/oxidase: Xdh.
Step 7: Xanthine => Urate. Xanthine + NAD+ + H2O <=> Urate + NADH + H+ (R02103, EC 1.17.1.4). Catalysed by xanthine dehydrogenase/oxidase: Xdh. Alternatively: Xanthine + H2O + Oxygen <=> Urate + Hydrogen peroxide (R02107, EC 1.17.3.2). Catalysed by xanthine dehydrogenase/oxidase: Xdh.

[Pyrimidine deoxyribonucleotide biosynthesis, UDP => dTTP (module M00938, complete in this genome)]
Step 1: UDP <=> dUDP. Reaction R02018 (Rrm1, Rrm2, Rrm2b), as in step 7 of module M00053.
Step 2: dUDP <=> dUTP. Reaction R02331 (Nme3, Nme6, Nme4, Nme7, 101838863, 106021590, Ak9), as in step 8 of module M00053.
Step 3: dUTP => dUMP. dUTP + H2O <=> dUMP + Diphosphate (R02100, EC 3.6.1.23). Catalysed by dUTP diphosphatase: Dut (101827041), 101841957.
Step 4: dUMP => dTMP. dUMP + 5,10-Methylenetetrahydrofolate <=> Dihydrofolate + dTMP (R02101, EC 2.1.1.45). Catalysed by thymidylate synthase: Tyms (101829990).
Step 5: dTMP => dTDP. ATP + dTMP <=> ADP + dTDP (R02094, EC 2.7.4.9). Catalysed by dTMP kinase: Dtymk (101832039).
Step 6: dTDP <=> dTTP. ATP + dTDP <=> ADP + dTTP (R02093, EC 2.7.4.6). Catalysed by nucleoside-diphosphate kinase: Nme3, Nme6, Nme4, Nme7, 101838863, 106021590; adenylate/nucleoside-diphosphate kinase: Ak9.

[Adenine ribonucleotide biosynthesis, IMP => ADP,ATP (module M00049, complete in this genome)]
Step 1: IMP => N6-(1,2-Dicarboxyethyl)-AMP. GTP + IMP + L-Aspartate <=> GDP + Orthophosphate + N6-(1,2-Dicarboxyethyl)-AMP (R01135, EC 6.3.4.4). Catalysed by adenylosuccinate synthase: Adss1 (101826604), Adss2 (101838680).
Step 2: N6-(1,2-Dicarboxyethyl)-AMP => AMP. N6-(1,2-Dicarboxyethyl)-AMP <=> Fumarate + AMP (R01083, EC 4.3.2.2). Catalysed by adenylosuccinate lyase: Adsl (101836336).
Step 3: AMP <=> ADP. ATP + AMP <=> 2 ADP (R00127, EC 2.7.4.3). Catalysed by adenylate kinase: 101822414, Ak4 (101822716), 101826211, Ak5 (101832830), Ak1 (101833474), Ak7 (101833996), Ak8 (101838279), Ak2 (101844211); adenylate kinase: Ak6 (102314690); adenylate/nucleoside-diphosphate kinase: Ak9. Alternatively: Nucleoside triphosphate + AMP <=> NDP + ADP (R00333, EC 2.7.4.10). Catalysed by nucleoside-triphosphate--adenylate kinase: Ak3 (101832497).
Step 4: ADP <=> ATP. ATP + NDP <=> ADP + Nucleoside triphosphate (R00331, EC 2.7.4.6). Catalysed by nucleoside-diphosphate kinase: Nme3, Nme6, Nme4, Nme7, 101838863, 106021590; adenylate/nucleoside-diphosphate kinase: Ak9.

[Guanine ribonucleotide biosynthesis, IMP => GDP,GTP (module M00050, complete in this genome)]
Step 1: IMP => Xanthosine 5'-phosphate. IMP + NAD+ + H2O <=> Xanthosine 5'-phosphate + NADH + H+ (R01130, EC 1.1.1.205). Catalysed by IMP dehydrogenase: Impdh1 (101838245), Impdh2 (101843324).
Step 2: Xanthosine 5'-phosphate => GMP. ATP + Xanthosine 5'-phosphate + Ammonia <=> AMP + Diphosphate + GMP (R01230, EC 6.3.5.2). Catalysed by GMP synthase (glutamine-hydrolysing): Gmps (101828827). Alternatively: ATP + Xanthosine 5'-phosphate + L-Glutamine + H2O <=> AMP + Diphosphate + GMP + L-Glutamate (R01231, EC 6.3.5.2). Catalysed by GMP synthase (glutamine-hydrolysing): Gmps.
Step 3: GMP <=> GDP. ATP + GMP <=> ADP + GDP (R00332, EC 2.7.4.8). Catalysed by guanylate kinase: Guk1 (101826596).
Step 4: GDP <=> GTP. ATP + GDP <=> ADP + GTP (R00330, EC 2.7.4.6). Catalysed by nucleoside-diphosphate kinase: Nme3, Nme6, Nme4, Nme7, 101838863, 106021590; adenylate/nucleoside-diphosphate kinase: Ak9.

[Pyrimidine ribonucleotide biosynthesis, UMP => UDP/UTP,CDP/CTP (module M00052, complete in this genome)]
Step 1: UMP <=> UDP. ATP + UMP <=> ADP + UDP (R00158, EC 2.7.4.14). Catalysed by UMP-CMP kinase: Cmpk1 (101833753); UMP-CMP kinase 2, mitochondrial: Cmpk2 (101836478).
Step 2: UDP <=> UTP. ATP + UDP <=> ADP + UTP (R00156, EC 2.7.4.6). Catalysed by nucleoside-diphosphate kinase: Nme3, Nme6, Nme4, Nme7, 101838863, 106021590; adenylate/nucleoside-diphosphate kinase: Ak9.
Step 3: UTP => CTP. ATP + UTP + Ammonia <=> ADP + Orthophosphate + CTP (R00571, EC 6.3.4.2). Catalysed by CTP synthase: Ctps2 (101840465), Ctps1 (101840757). Alternatively: ATP + UTP + L-Glutamine + H2O <=> ADP + Orthophosphate + CTP + L-Glutamate (R00573, EC 6.3.4.2). Catalysed by CTP synthase: Ctps2, Ctps1.
Step 4: CTP <=> CDP. ATP + CDP <=> ADP + CTP (R00570, EC 2.7.4.6). Catalysed by nucleoside-diphosphate kinase: Nme3, Nme6, Nme4, Nme7, 101838863, 106021590; adenylate/nucleoside-diphosphate kinase: Ak9.

[Guanine ribonucleotide degradation, GMP => Urate (module M00959, complete in this genome)]
Step 1: GMP => Guanosine. GMP + H2O <=> Guanosine + Orthophosphate (R01227, EC 3.1.3.5). Catalysed by 5'-nucleotidase: Nt5c, Nt5m, 101835181, Nt5c1a, Nt5c2; 5'-nucleotidase: Nt5e.
Step 2: Guanosine <=> Guanine. Guanosine + Orthophosphate <=> Guanine + alpha-D-Ribose 1-phosphate (R02147, EC 2.4.2.1). Catalysed by purine-nucleoside phosphorylase: Pnp; purine-nucleoside/S-methyl-5'-thioadenosine phosphorylase / adenosine deaminase: Lacc1.
Step 3: Guanine => Xanthine. Guanine + H2O <=> Xanthine + Ammonia (R01676, EC 3.5.4.3). Catalysed by guanine deaminase: Gda (101844770).
Step 4: Xanthine => Urate. Reaction R02103 (Xdh), as in step 7 of module M00958. Alternatively: Reaction R02107 (Xdh), as in step 7 of module M00958.

[Further reactions]
- ADP => AMP. ADP + H2O <=> AMP + Orthophosphate (R00122, EC 3.6.1.5). Catalysed by apyrase: Entpd3 (101823414), Entpd8 (101833096), Entpd1 (101840694).
- Adenine <=> AMP. AMP + Diphosphate <=> Adenine + 5-Phospho-alpha-D-ribose 1-diphosphate (R00190, EC 2.4.2.7). Catalysed by adenine phosphoribosyltransferase: Aprt (101824530).
- Hypoxanthine => IMP. IMP + Diphosphate <=> Hypoxanthine + 5-Phospho-alpha-D-ribose 1-diphosphate (R01132, EC 2.4.2.8). Catalysed by hypoxanthine phosphoribosyltransferase: Hprt1 (101843724).
- GDP => GMP. GDP + H2O <=> GMP + Orthophosphate (R00328, EC 3.6.1.5, 3.6.1.6). Catalysed by apyrase: Entpd3, Entpd8, Entpd1; ectonucleoside triphosphate diphosphohydrolase 5/6: Entpd6 (101832979), Entpd5 (101836947); soluble calcium-activated nucleotidase 1: Cant1 (101825732); ectonucleoside triphosphate diphosphohydrolase 4: Entpd4 (101823100).
- GMP => IMP. IMP + Ammonia + NADP+ <=> GMP + NADPH + H+ (R01134, EC 1.7.1.7). Catalysed by GMP reductase: Gmpr2 (101838710), Gmpr (101840242).
- Deoxyguanosine => dGMP. ATP + Deoxyguanosine <=> ADP + dGMP (R01967, EC 2.7.1.113). Catalysed by deoxycitidine/deoxyadenosine/deoxyguanosine kinase: Dck (101838564), 121136173; deoxyguanosine kinase: Dguok (101835936).
- dGMP => Deoxyguanosine. dGMP + H2O <=> Deoxyguanosine + Orthophosphate (R01968, EC 3.1.3.5, 3.1.3.89). Catalysed by 5'-nucleotidase: Nt5c, Nt5m, 101835181, Nt5c1a, Nt5c2; 5'-deoxynucleotidase: Hddc2 (101840771); 5'-nucleotidase: Nt5e.
- Deoxyguanosine <=> Guanine. Deoxyguanosine + Orthophosphate <=> Guanine + 2-Deoxy-D-ribose 1-phosphate (R01969, EC 2.4.2.1). Catalysed by purine-nucleoside phosphorylase: Pnp.
- Guanine => GMP. GMP + Diphosphate <=> Guanine + 5-Phospho-alpha-D-ribose 1-diphosphate (R01229, EC 2.4.2.8). Catalysed by hypoxanthine phosphoribosyltransferase: Hprt1.
- dGMP <=> dGDP. ATP + dGMP <=> ADP + dGDP (R02090, EC 2.7.4.8). Catalysed by guanylate kinase: Guk1.
- CDP => CMP. CDP + H2O <=> CMP + Orthophosphate (R00514, EC 3.6.1.5). Catalysed by apyrase: Entpd3, Entpd8, Entpd1.
- UMP => Uridine. UMP + H2O <=> Uridine + Orthophosphate (R00963, EC 3.1.3.5). Catalysed by 5'-nucleotidase: Nt5c, Nt5m, 101835181, Nt5c1a, Nt5c2; 5'-nucleotidase: Nt5e.
- Uridine => UMP. ATP + Uridine <=> ADP + UMP (R00964, EC 2.7.1.48). Catalysed by uridine kinase: Uckl1 (101827680), Uck1 (101828693), Uck2 (101837520).
- Uridine => UMP. GTP + Uridine <=> GDP + UMP (R00968, EC 2.7.1.48). Catalysed by uridine kinase: Uckl1, Uck1, Uck2.
- Uridine <=> Uracil. Uridine + Orthophosphate <=> Uracil + alpha-D-Ribose 1-phosphate (R01876, EC 2.4.2.3). Catalysed by uridine phosphorylase: Upp2 (101828263), Upp1 (101840135).
- CMP => Cytidine. CMP + H2O <=> Cytidine + Orthophosphate (R00511, EC 3.1.3.5, 3.1.3.91). Catalysed by 5'-nucleotidase: Nt5c, Nt5m, 101835181, Nt5c1a, Nt5c2; 5'-nucleotidase: Nt5e; 7-methylguanosine nucleotidase: Nt5c3b (101829310), Nt5c3a (101840436).
- Cytidine => CMP. ATP + Cytidine <=> ADP + CMP (R00513, EC 2.7.1.48). Catalysed by uridine kinase: Uckl1, Uck1, Uck2.
- CMP <=> CDP. ATP + CMP <=> ADP + CDP (R00512, EC 2.7.4.14). Catalysed by UMP-CMP kinase: Cmpk1; UMP-CMP kinase 2, mitochondrial: Cmpk2.
- Cytidine => CMP. GTP + Cytidine <=> GDP + CMP (R00517, EC 2.7.1.48). Catalysed by uridine kinase: Uckl1, Uck1, Uck2.
- Cytidine => Uridine. Cytidine + H2O <=> Uridine + Ammonia (R01878, EC 3.5.4.5). Catalysed by cytidine deaminase: Cda (106022025).
- dCTP => dCMP. dCTP + H2O <=> dCMP + Diphosphate (R01668, EC 3.6.1.12). Catalysed by dCTP diphosphatase: Dctpp1 (110339856).
- dCMP => dUMP. dCMP + H2O <=> dUMP + Ammonia (R01663, EC 3.5.4.12). Catalysed by dCMP deaminase: Dctd (101828081).
- dUMP => dUDP. ATP + dUMP <=> ADP + dUDP (R02098, EC 2.7.4.9). Catalysed by dTMP kinase: Dtymk.
- dUMP => Deoxyuridine. dUMP + H2O <=> Deoxyuridine + Orthophosphate (R02102, EC 3.1.3.5, 3.1.3.89). Catalysed by 5'-nucleotidase: Nt5c, Nt5m, 101835181, Nt5c1a, Nt5c2; 5'-deoxynucleotidase: Hddc2; 5'-nucleotidase: Nt5e.
- Deoxyuridine => dUMP. ATP + Deoxyuridine <=> ADP + dUMP (R02099, EC 2.7.1.21). Catalysed by thymidine kinase: 101834759, Tk2 (101835862), Tk1 (101843393).
- dCMP => Deoxycytidine. dCMP + H2O <=> Deoxycytidine + Orthophosphate (R01664, EC 3.1.3.5, 3.1.3.89). Catalysed by 5'-nucleotidase: Nt5c, Nt5m, 101835181, Nt5c1a, Nt5c2; 5'-deoxynucleotidase: Hddc2; 5'-nucleotidase: Nt5e.
- Deoxycytidine => dCMP. ATP + Deoxycytidine <=> ADP + dCMP (R01666, EC 2.7.1.74). Catalysed by deoxycitidine/deoxyadenosine/deoxyguanosine kinase: Dck, 121136173.
- dCMP <=> dCDP. ATP + dCMP <=> ADP + dCDP (R01665, EC 2.7.4.14). Catalysed by UMP-CMP kinase: Cmpk1; UMP-CMP kinase 2, mitochondrial: Cmpk2.
- Deoxycytidine => Deoxyuridine. Deoxycytidine + H2O <=> Deoxyuridine + Ammonia (R02485, EC 3.5.4.5). Catalysed by cytidine deaminase: Cda.
- dTMP => Thymidine. dTMP + H2O <=> Thymidine + Orthophosphate (R01569, EC 3.1.3.5, 3.1.3.89). Catalysed by 5'-nucleotidase: Nt5c, Nt5m, 101835181, Nt5c1a, Nt5c2; 5'-deoxynucleotidase: Hddc2; 5'-nucleotidase: Nt5e.
- Thymidine => dTMP. ATP + Thymidine <=> ADP + dTMP (R01567, EC 2.7.1.21). Catalysed by thymidine kinase: 101834759, Tk2, Tk1.
- Thymidine <=> Thymine. Thymidine + Orthophosphate <=> Thymine + 2-Deoxy-D-ribose 1-phosphate (R01570, EC 2.4.2.4). Catalysed by thymidine phosphorylase: Tymp (101836863).
- dTDP => dTMP. dTDP + H2O <=> dTMP + Orthophosphate (R02092, EC 3.6.1.5). Catalysed by apyrase: Entpd3, Entpd8, Entpd1.
- dTTP => dTDP. dTTP + H2O <=> dTDP + Orthophosphate (R02095, EC 3.6.1.5). Catalysed by apyrase: Entpd3, Entpd8, Entpd1.
- dTTP => dTMP. dTTP + H2O <=> dTMP + Diphosphate (R11323, EC 3.6.1.9). Catalysed by ectonucleotide pyrophosphatase/phosphodiesterase family member 1/3: Enpp3 (101823875), Enpp1 (101826324).
- Adenosine <=> AMP. ATP + Adenosine <=> ADP + AMP (R00185, EC 2.7.1.20). Catalysed by adenosine kinase: Adk (101828844).
- Adenosine <=> Adenine. Adenosine + Orthophosphate <=> Adenine + alpha-D-Ribose 1-phosphate (R01561, EC 2.4.2.1). Catalysed by purine-nucleoside phosphorylase: Pnp; purine-nucleoside/S-methyl-5'-thioadenosine phosphorylase / adenosine deaminase: Lacc1.
- Xanthine => Xanthosine 5'-phosphate. Xanthosine 5'-phosphate + Diphosphate <=> Xanthine + 5-Phospho-alpha-D-ribose 1-diphosphate (R02142, EC 2.4.2.8). Catalysed by hypoxanthine phosphoribosyltransferase: Hprt1.
- Xanthosine 5'-phosphate => Xanthosine. Xanthosine 5'-phosphate + H2O <=> Xanthosine + Orthophosphate (R02719, EC 3.1.3.5). Catalysed by 5'-nucleotidase: Nt5c, Nt5m, 101835181, Nt5c1a, Nt5c2; 5'-nucleotidase: Nt5e.
- Xanthosine <=> Xanthine. Xanthosine + Orthophosphate <=> Xanthine + alpha-D-Ribose 1-phosphate (R02297, EC 2.4.2.1). Catalysed by purine-nucleoside phosphorylase: Pnp.
- ATP => ADP. ATP + H2O <=> ADP + Orthophosphate (R00086, EC 3.6.1.15, 3.6.1.5, 3.6.1.-). Catalysed by adenosinetriphosphatase: Entpd2 (101826048); apyrase: Entpd3, Entpd8, Entpd1; nucleoside-triphosphatase: Ntpcr (101843808).
- ATP => AMP. ATP + H2O <=> AMP + Diphosphate (R00087, EC 3.6.1.9). Catalysed by ectonucleotide pyrophosphatase/phosphodiesterase family member 1/3: Enpp3, Enpp1.
- GTP => GDP. GTP + H2O <=> GDP + Orthophosphate (R00335, EC 3.6.1.5). Catalysed by apyrase: Entpd3, Entpd8, Entpd1.
- GTP => GMP. GTP + H2O <=> GMP + Diphosphate (R00426, EC 3.6.1.9). Catalysed by ectonucleotide pyrophosphatase/phosphodiesterase family member 1/3: Enpp3, Enpp1.
- UTP => UDP. UTP + H2O <=> UDP + Orthophosphate (R00159, EC 3.6.1.5). Catalysed by apyrase: Entpd3, Entpd8, Entpd1.
- UTP => UMP. UTP + H2O <=> UMP + Diphosphate (R00662, EC 3.6.1.9). Catalysed by ectonucleotide pyrophosphatase/phosphodiesterase family member 1/3: Enpp3, Enpp1.
- CTP => CMP. CTP + H2O <=> CMP + Diphosphate (R00515, EC 3.6.1.9). Catalysed by ectonucleotide pyrophosphatase/phosphodiesterase family member 1/3: Enpp3, Enpp1.
- CTP => CDP. CTP + H2O <=> CDP + Orthophosphate (R00569, EC 3.6.1.5). Catalysed by apyrase: Entpd3, Entpd8, Entpd1.
- XTP => Xanthosine 5'-phosphate. XTP + H2O <=> Xanthosine 5'-phosphate + Diphosphate (R02720, EC 3.6.1.66). Catalysed by XTP/dITP diphosphohydrolase: Itpa (101827223).
- dIDP <=> dITP. ATP + dIDP <=> ADP + dITP (R03530, EC 2.7.4.6). Catalysed by nucleoside-diphosphate kinase: Nme3, Nme6, Nme4, Nme7, 101838863, 106021590; adenylate/nucleoside-diphosphate kinase: Ak9.
- dITP => 2'-Deoxyinosine 5'-phosphate. dITP + H2O <=> 2'-Deoxyinosine 5'-phosphate + Diphosphate (R03531, EC 3.6.1.66). Catalysed by XTP/dITP diphosphohydrolase: Itpa.
- 2'-Deoxyinosine 5'-phosphate => Deoxyinosine. 2'-Deoxyinosine 5'-phosphate + H2O <=> Deoxyinosine + Orthophosphate (R12958, EC 3.1.3.5, 3.1.3.89). Catalysed by 5'-nucleotidase: Nt5c, Nt5m, 101835181, Nt5c1a, Nt5c2; 5'-deoxynucleotidase: Hddc2; 5'-nucleotidase: Nt5e.
- Deoxyinosine <=> Hypoxanthine. Deoxyinosine + Orthophosphate <=> Hypoxanthine + 2-Deoxy-D-ribose 1-phosphate (R02748, EC 2.4.2.1). Catalysed by purine-nucleoside phosphorylase: Pnp.
- dIDP => 2'-Deoxyinosine 5'-phosphate. dIDP + H2O <=> 2'-Deoxyinosine 5'-phosphate + Orthophosphate (R10235, EC 3.6.1.64). Catalysed by U8 snoRNA-decapping enzyme: 101823712, 101840553.
- ITP => IDP. ITP + H2O <=> IDP + Orthophosphate (R00719, EC 3.6.1.5). Catalysed by apyrase: Entpd3, Entpd8, Entpd1.
- IDP <=> ITP. ATP + IDP <=> ADP + ITP (R00722, EC 2.7.4.6). Catalysed by nucleoside-diphosphate kinase: Nme3, Nme6, Nme4, Nme7, 101838863, 106021590; adenylate/nucleoside-diphosphate kinase: Ak9.
- IDP => IMP. IDP + H2O <=> IMP + Orthophosphate (R00961, EC 3.6.1.5, 3.6.1.6, 3.6.1.64). Catalysed by apyrase: Entpd3, Entpd8, Entpd1; ectonucleoside triphosphate diphosphohydrolase 5/6: Entpd6, Entpd5; soluble calcium-activated nucleotidase 1: Cant1; ectonucleoside triphosphate diphosphohydrolase 4: Entpd4; U8 snoRNA-decapping enzyme: 101823712, 101840553.
- dAMP <=> dADP. ATP + dAMP <=> ADP + dADP (R01547, EC 2.7.4.3). Catalysed by adenylate kinase: 101822414, Ak4, 101826211, Ak5, Ak1, Ak7, Ak8, Ak2; adenylate kinase: Ak6; adenylate/nucleoside-diphosphate kinase: Ak9.
- dAMP => Deoxyadenosine. dAMP + H2O <=> Deoxyadenosine + Orthophosphate (R02088, EC 3.1.3.5, 3.1.3.89). Catalysed by 5'-nucleotidase: Nt5c, Nt5m, 101835181, Nt5c1a, Nt5c2; 5'-deoxynucleotidase: Hddc2; 5'-nucleotidase: Nt5e.
- Deoxyadenosine => dAMP. ATP + Deoxyadenosine <=> ADP + dAMP (R02089, EC 2.7.1.76). Catalysed by deoxycitidine/deoxyadenosine/deoxyguanosine kinase: Dck, 121136173.
- Deoxyadenosine => Deoxyinosine. Deoxyadenosine + H2O <=> Deoxyinosine + Ammonia (R02556, EC 3.5.4.4). Catalysed by adenosine deaminase: Ada.
- Deoxyadenosine <=> Adenine. Deoxyadenosine + Orthophosphate <=> Adenine + 2-Deoxy-D-ribose 1-phosphate (R02557, EC 2.4.2.1). Catalysed by purine-nucleoside phosphorylase: Pnp.

[Modules complete in this genome]
- Adenine ribonucleotide biosynthesis, IMP => ADP,ATP (M00049)
- Guanine ribonucleotide biosynthesis, IMP => GDP,GTP (M00050)
- Pyrimidine ribonucleotide biosynthesis, UMP => UDP/UTP,CDP/CTP (M00052)
- Deoxyribonucleotide biosynthesis, ADP/GDP/CDP/UDP => dATP/dGTP/dCTP/dUTP (M00053)
- Pyrimidine deoxyribonucleotide biosynthesis, UDP => dTTP (M00938)
- Guanine ribonucleotide degradation, GMP => Urate (M00959)
- Adenine ribonucleotide degradation, AMP => Urate (M00958)
